SRR22360822_bin.23 (ParkinsonLab/Chicken_microbiome): odd iso-branched-chain fatty acid biosynthesis
Organism: an organism or community that the file does not name
4 reactions and 2 genes.

1. L-Leucine:2-oxoglutarate aminotransferase, EC 2.6.1.42
   2-Oxoglutarate + L-Leucine <-> L-Glutamate + 4MOP  (cytosol)
   Genes: k141_159496_585_1544

2. L-Valine:2-oxoglutarate aminotransferase, EC 2.6.1.42
   2-Oxoglutarate + L-Valine <-> L-Glutamate + 3-Methyl-2-oxobutanoate  (cytosol)
   Genes: k141_159496_585_1544

3. L-Isoleucine:2-oxoglutarate aminotransferase, EC 2.6.1.42
   2-Oxoglutarate + L-Isoleucine <-> L-Glutamate + 3MOP  (cytosol)
   Genes: k141_159496_585_1544

4. Dodecanoyl-[acyl-carrier-protein] hydrolase, EC 3.1.2.21
   H2O + Dodecanoyl-ACP -> H+ + ddca + ACP  (cytosol)
   Genes: k141_62211_994_3177